One subsystem of YL27 (AGStecher/OMM12-Resource), a genome-scale metabolic model of an organism or community that the file does not name: 16 reactions and 5 genes.

- 2-Oxoglutarate + L-Leucine <=> L-Glutamate + 4MOP in the cytosol. L-Leucine:2-oxoglutarate aminotransferase (EC 2.6.1.42), encoded by QQR08259_1.
- 2-Oxoglutarate + L-Valine <=> L-Glutamate + 3-Methyl-2-oxobutanoate in the cytosol. L-Valine:2-oxoglutarate aminotransferase (EC 2.6.1.42), encoded by QQR08259_1.
- 2-Oxoglutarate + L-Isoleucine <=> L-Glutamate + 3MOP in the cytosol. L-Isoleucine:2-oxoglutarate aminotransferase (EC 2.6.1.42), encoded by QQR08259_1.
- 2,3-Dihydroxy-isovalerate => H2O + 3-Methyl-2-oxobutanoate in the cytosol. 2,3-Dihydroxy-3-methylbutanoate hydro-lyase (EC 4.2.1.9), encoded by QQR08151_1.
- D-Citramalate <=> H2O + Citraconate in the cytosol. (R)-2-Methylmalate hydro-lyase (EC 4.2.1.35), encoded by QQR09667_1 and QQR09668_1.
- (2R)-2,3-dihydroxy-3-methylbutanoate => H2O + 3-Methyl-2-oxobutanoate in the cytosol. (R)-2,3-Dihydroxy-3-methylbutanoate hydro-lyase (EC 4.2.1.9), encoded by QQR08151_1.
- 2 Pyruvate + H+ => CO2 + ALCTT in the cytosol. pyruvate:pyruvate acetaldehydetransferase (decarboxylating) (EC 2.2.1.6, 4.1.3.18), encoded by QQR10416_1.
- ALCTT + TPP <=> Pyruvate + 2-Hydroxyethyl-ThPP in the cytosol. 2-Acetolactate pyruvate-lyase (carboxylating) (EC 2.2.1.6, 4.1.3.18), encoded by QQR10416_1.
- Pyruvate + H+ + TPP => CO2 + 2-Hydroxyethyl-ThPP in the cytosol. pyruvate:thiamin diphosphate acetaldehydetransferase (decarboxylating) (EC 2.2.1.6, 4.1.3.18), encoded by QQR10416_1.
- 2-Hydroxyethyl-ThPP + 2-Oxobutyrate <=> TPP + 2-Aceto-2-hydroxybutanoate in the cytosol. (S)-2-Aceto-2-hydroxybutanoate pyruvate-lyase (carboxylating) (EC 2.2.1.6, 4.1.3.18), encoded by QQR10416_1.
- TPP + (2S)-2-hydroxy-2-methyl-3-oxobutanoate <=> Pyruvate + 2-Hydroxyethyl-ThPP in the cytosol. (S)-2-Acetolactate pyruvate-lyase (carboxylating) (EC 2.2.1.6, 4.1.3.18), encoded by QQR10416_1.
- Pyruvate + H+ + 2-Oxobutyrate => CO2 + 2-Aceto-2-hydroxybutanoate in the cytosol. pyruvate:2-oxobutanoate acetaldehydetransferase (decarboxylating) (EC 2.2.1.6, 4.1.3.18), encoded by QQR10416_1.
- H+ + NADPH + 2-Aceto-2-hydroxybutanoate <=> NADP + 2,3-Dihydroxy-3-methylvalerate in the cytosol. ketol-acid reductoisomerase (2-Acetolactate) (EC 1.1.1.86, 1.1.1.89), no gene assigned.
- 2,3-Dihydroxy-3-methylvalerate => H2O + 3MOP in the cytosol. (R)-2,3-Dihydroxy-3-methylpentanoate hydro-lyase (EC 4.2.1.9), encoded by QQR08151_1.
- 2,3-Dihydroxy-3-methylvalerate => H2O + (R)-2-Oxo-3-methylpentanoate in the cytosol. dihydroxy-acid dehydratase (2,3-dihydroxy-3-methylpentanoate) (EC 4.2.1.9), encoded by QQR08151_1.
- 2 Pyruvate + H+ => CO2 + (2S)-2-hydroxy-2-methyl-3-oxobutanoate in the cytosol. pyruvate:pyruvate acetaldehydetransferase (decarboxylating) (EC 2.2.1.6, 4.1.3.18), encoded by QQR10416_1.

Subsystem: L-isoleucine biosynthesis II